A KEGG organism pathway
Organism: Lactococcus lactis subsp. lactis Il1403 (Prokaryotes > Bacteria > Bacilli > Lactococcus)
Derived from the reference map by orthology, which does not show that the pathway is active here.

Reactions
- UDP-N-acetyl-alpha-D-glucosamine => UDP-N-acetyl-3-(1-carboxyvinyl)-D-glucosamine. Phosphoenolpyruvate + UDP-N-acetyl-alpha-D-glucosamine <=> UDP-N-acetyl-3-(1-carboxyvinyl)-D-glucosamine + Orthophosphate (R00660, EC 2.5.1.7). Catalysed by UDP-N-acetylglucosamine 1-carboxyvinyltransferase: murA1 (L113067), murA2 (L134243).
- UDP-N-acetyl-3-(1-carboxyvinyl)-D-glucosamine => UDP-N-acetylmuramate. UDP-N-acetylmuramate + NAD+ <=> UDP-N-acetyl-3-(1-carboxyvinyl)-D-glucosamine + NADH + H+ (R03191, EC 1.3.1.98). Catalysed by UDP-N-acetylmuramate dehydrogenase: murB (L173881).
- UDP-N-acetylmuramate => UDP-N-acetylmuramoyl-L-alanine. ATP + UDP-N-acetylmuramate + L-Alanine <=> ADP + Orthophosphate + UDP-N-acetylmuramoyl-L-alanine (R03193, EC 6.3.2.8). Catalysed by UDP-N-acetylmuramate--alanine ligase: murC (L101678).
- UDP-N-acetylmuramoyl-L-alanine => UDP-N-acetylmuramoyl-L-alanyl-D-glutamate. ATP + UDP-N-acetylmuramoyl-L-alanine + D-Glutamate <=> ADP + Orthophosphate + UDP-N-acetylmuramoyl-L-alanyl-D-glutamate (R02783, EC 6.3.2.9). Catalysed by UDP-N-acetylmuramoylalanine--D-glutamate ligase: murD (L0237).
- UDP-N-acetylmuramoyl-L-alanyl-D-glutamate => UDP-N-acetylmuramoyl-L-alanyl-gamma-D-glutamyl-L-lysine. ATP + UDP-N-acetylmuramoyl-L-alanyl-D-glutamate + L-Lysine <=> ADP + Orthophosphate + UDP-N-acetylmuramoyl-L-alanyl-gamma-D-glutamyl-L-lysine (R02786, EC 6.3.2.7). Catalysed by UDP-N-acetylmuramoyl-L-alanyl-D-glutamate-L-lysine ligase: murE (L53929).
- UDP-N-acetylmuramoyl-L-alanyl-gamma-D-glutamyl-L-lysine + D-Alanyl-D-alanine => UDPMurNAc(oyl-L-Ala-D-gamma-Glu-L-Lys-D-Ala-D-Ala). ATP + UDP-N-acetylmuramoyl-L-alanyl-gamma-D-glutamyl-L-lysine + D-Alanyl-D-alanine <=> ADP + Orthophosphate + UDPMurNAc(oyl-L-Ala-D-gamma-Glu-L-Lys-D-Ala-D-Ala) (R04573, EC 6.3.2.10). Catalysed by UDP-N-acetylmuramoyl-tripeptide--D-alanyl-D-alanine ligase: murF (L141766).
- UDPMurNAc(oyl-L-Ala-D-gamma-Glu-L-Lys-D-Ala-D-Ala) + di-trans,poly-cis-Undecaprenyl phosphate => MurAc(oyl-L-Ala-D-gamma-Glu-L-Lys-D-Ala-D-Ala)-diphospho-undecaprenol. UDPMurNAc(oyl-L-Ala-D-gamma-Glu-L-Lys-D-Ala-D-Ala) + di-trans,poly-cis-Undecaprenyl phosphate <=> UMP + MurAc(oyl-L-Ala-D-gamma-Glu-L-Lys-D-Ala-D-Ala)-diphospho-undecaprenol (R05629, EC 2.7.8.13). Catalysed by phospho-N-acetylmuramoyl-pentapeptide-transferase: mraY (L91444).
- MurAc(oyl-L-Ala-D-gamma-Glu-L-Lys-D-Ala-D-Ala)-diphospho-undecaprenol => Undecaprenyl-diphospho-N-acetylmuramoyl-(N-acetylglucosamine)-L-alanyl-gamma-D-glutamyl-L-lysyl-D-alanyl-D-alanine. MurAc(oyl-L-Ala-D-gamma-Glu-L-Lys-D-Ala-D-Ala)-diphospho-undecaprenol + UDP-N-acetyl-alpha-D-glucosamine <=> Undecaprenyl-diphospho-N-acetylmuramoyl-(N-acetylglucosamine)-L-alanyl-gamma-D-glutamyl-L-lysyl-D-alanyl-D-alanine + UDP (R05662, EC 2.4.1.227). Catalysed by UDP-N-acetylglucosamine--N-acetylmuramyl-(pentapeptide) pyrophosphoryl-undecaprenol N-acetylglucosamine transferase: murG (L0238).
- Undecaprenyl-diphospho-N-acetylmuramoyl-(N-acetylglucosamine)-L-alanyl-gamma-D-glutamyl-L-lysyl-D-alanyl-D-alanine => Undecaprenyl-diphospho-N-acetylmuramoyl-(N-acetylglucosamine)-L-alanyl-D-isoglutaminyl-L-lysyl-D-alanyl-D-alanine. ATP + Undecaprenyl-diphospho-N-acetylmuramoyl-(N-acetylglucosamine)-L-alanyl-gamma-D-glutamyl-L-lysyl-D-alanyl-D-alanine + Ammonia <=> ADP + Orthophosphate + Undecaprenyl-diphospho-N-acetylmuramoyl-(N-acetylglucosamine)-L-alanyl-D-isoglutaminyl-L-lysyl-D-alanyl-D-alanine (R05030, EC 6.3.5.13). Catalysed by lipid II isoglutaminyl synthase (glutamine-hydrolysing): cobQ (L113931); lipid II isoglutaminyl synthase (glutamine-hydrolysing): ylbD (L114717).
- UDP-N-acetylmuramoyl-L-alanyl-gamma-D-glutamyl-meso-2,6-diaminopimelate + D-Alanyl-D-alanine => UDP-N-acetylmuramoyl-L-alanyl-D-glutamyl-6-carboxy-L-lysyl-D-alanyl-D-alanine. ATP + UDP-N-acetylmuramoyl-L-alanyl-gamma-D-glutamyl-meso-2,6-diaminopimelate + D-Alanyl-D-alanine <=> ADP + Orthophosphate + UDP-N-acetylmuramoyl-L-alanyl-D-glutamyl-6-carboxy-L-lysyl-D-alanyl-D-alanine (R04617, EC 6.3.2.10). Catalysed by UDP-N-acetylmuramoyl-tripeptide--D-alanyl-D-alanine ligase: murF.
- UDP-N-acetylmuramoyl-L-alanyl-D-glutamyl-6-carboxy-L-lysyl-D-alanyl-D-alanine + di-trans,poly-cis-Undecaprenyl phosphate => Undecaprenyl-diphospho-N-acetylmuramoyl-L-alanyl-D-glutamyl-meso-2,6-diaminopimeloyl-D-alanyl-D-alanine. UDP-N-acetylmuramoyl-L-alanyl-D-glutamyl-6-carboxy-L-lysyl-D-alanyl-D-alanine + di-trans,poly-cis-Undecaprenyl phosphate <=> UMP + Undecaprenyl-diphospho-N-acetylmuramoyl-L-alanyl-D-glutamyl-meso-2,6-diaminopimeloyl-D-alanyl-D-alanine (R05630, EC 2.7.8.13). Catalysed by phospho-N-acetylmuramoyl-pentapeptide-transferase: mraY.
- Undecaprenyl-diphospho-N-acetylmuramoyl-L-alanyl-D-glutamyl-meso-2,6-diaminopimeloyl-D-alanyl-D-alanine => Undecaprenyl-diphospho-N-acetylmuramoyl-(N-acetylglucosamine)-L-alanyl-D-glutamyl-meso-2,6-diaminopimeloyl-D-alanyl-D-alanine. Undecaprenyl-diphospho-N-acetylmuramoyl-L-alanyl-D-glutamyl-meso-2,6-diaminopimeloyl-D-alanyl-D-alanine + UDP-N-acetyl-alpha-D-glucosamine <=> Undecaprenyl-diphospho-N-acetylmuramoyl-(N-acetylglucosamine)-L-alanyl-D-glutamyl-meso-2,6-diaminopimeloyl-D-alanyl-D-alanine + UDP (R05032, EC 2.4.1.227). Catalysed by UDP-N-acetylglucosamine--N-acetylmuramyl-(pentapeptide) pyrophosphoryl-undecaprenol N-acetylglucosamine transferase: murG.
- UDP-N-acetyl-3-(1-carboxyvinyl)-D-glucosamine => UDP-N-acetylmuramate. UDP-N-acetylmuramate + NADP+ <=> UDP-N-acetyl-3-(1-carboxyvinyl)-D-glucosamine + NADPH + H+ (R03192, EC 1.3.1.98). Catalysed by UDP-N-acetylmuramate dehydrogenase: murB.
- D-Alanine <=> D-Alanyl-D-alanine. ATP + 2 D-Alanine <=> ADP + Orthophosphate + D-Alanyl-D-alanine (R01150, EC 6.3.2.4). Catalysed by D-alanine-D-alanine ligase: ddl (L140690).
- di-trans,poly-cis-Undecaprenol => di-trans,poly-cis-Undecaprenyl phosphate. ATP + di-trans,poly-cis-Undecaprenol <=> ADP + di-trans,poly-cis-Undecaprenyl phosphate (R05626, EC 2.7.1.66). Catalysed by undecaprenol kinase: dgkA (L95012).
- trans,trans-Farnesyl diphosphate => di-trans,poly-cis-Undecaprenyl diphosphate. trans,trans-Farnesyl diphosphate + 8 Isopentenyl diphosphate <=> di-trans,poly-cis-Undecaprenyl diphosphate + 8 Diphosphate (R06447, EC 2.5.1.31). Catalysed by undecaprenyl diphosphate synthase: uppS (L183602).
- di-trans,poly-cis-Undecaprenyl diphosphate => di-trans,poly-cis-Undecaprenyl phosphate. di-trans,poly-cis-Undecaprenyl diphosphate + H2O <=> di-trans,poly-cis-Undecaprenyl phosphate + Orthophosphate (R05627, EC 3.6.1.27). Catalysed by undecaprenyl-diphosphatase: bacA (L58643).

Other genes on the map
- ponA (L129183): penicillin-binding protein 1A [K05366; EC 2.4.99.28, 3.4.16.4]
- pbp2A (L160485): penicillin-binding protein 2a [K12555; EC 2.4.99.28, 3.4.16.4]
- dacA (L139168): D-alanyl-D-alanine carboxypeptidase [K07258; EC 3.4.16.4]
- dacB (L175147): D-alanyl-D-alanine carboxypeptidase [K07260; EC 3.4.17.14]
- pbp1B (L191431): penicillin-binding protein 1B [K03693]
- pbp2B (L137682): penicillin-binding protein 2B [K00687]
- pbpX (L89079): penicillin-binding protein [K12556]

This pathway is Peptidoglycan biosynthesis - Lactococcus lactis subsp. lactis Il1403.
KEGG pathway lla00550
Class: Metabolism > Glycan biosynthesis and metabolism

Peptidoglycan is a macromolecule made of long aminosugar strands cross-linked by short peptides. It forms the cell wall in bacteria surrounding the cytoplasmic membrane. The glycan strands are typically comprised of repeating N-acetylglucosamine (GlcNAc) and N-acetylmuramic acid (MurNAc) disaccharides. Each MurNAc is linked to a peptide of three to five amino acid residues. Disaccharide subunits are first assembled on the cytoplasmic side of the bacterial membrane on a polyisoprenoid anchor (lipid I and II). Polymerization of disaccharide subunits by transglycosylases and cross-linking of glycan strands by transpeptidases occur on the other side of the membrane. Bacterial cell wall biosynthesis inhibitors form a major class of antibiotics.
